A KEGG organism pathway
Organism: Arthrobacter sp. YN (Prokaryotes > Bacteria > Actinomycetota > Arthrobacter)
Genes are placed on KEGG's reference pathway by orthology. The organism may not use every step.
Only part of this genome's gene assignments is listed here.

Reaction sequence 1 (genes listed for only part of it):
1. Palmitoyl-CoA => trans-Hexadec-2-enoyl-CoA. Palmitoyl-CoA + FAD <=> trans-Hexadec-2-enoyl-CoA + FADH2 (R01279, EC 1.3.3.6). Catalysed by acyl-CoA oxidase: CGK93_12455.
2. trans-Hexadec-2-enoyl-CoA <=> (S)-3-Hydroxyhexadecanoyl-CoA. (S)-3-Hydroxyhexadecanoyl-CoA <=> trans-Hexadec-2-enoyl-CoA + H2O (R04738, EC 4.2.1.17). Catalysed by enoyl-CoA hydratase: CGK93_02540.
3. (S)-3-Hydroxyhexadecanoyl-CoA <=> 3-Oxopalmitoyl-CoA. Reaction R04737.
4. 3-Oxopalmitoyl-CoA <=> Tetradecanoyl-CoA + Acetyl-CoA. Tetradecanoyl-CoA + Acetyl-CoA <=> CoA + 3-Oxopalmitoyl-CoA (R03991, EC 2.3.1.16). Catalysed by acetyl-CoA acyltransferase: CGK93_09235.
5. Tetradecanoyl-CoA => trans-Tetradec-2-enoyl-CoA. Tetradecanoyl-CoA + FAD <=> trans-Tetradec-2-enoyl-CoA + FADH2 (R03990, EC 1.3.3.6). Catalysed by acyl-CoA oxidase: CGK93_12455.
6. trans-Tetradec-2-enoyl-CoA <=> (S)-3-Hydroxytetradecanoyl-CoA. (S)-3-Hydroxytetradecanoyl-CoA <=> trans-Tetradec-2-enoyl-CoA + H2O (R04740, EC 4.2.1.17). Catalysed by enoyl-CoA hydratase: CGK93_02540.
7. (S)-3-Hydroxytetradecanoyl-CoA <=> 3-Oxotetradecanoyl-CoA. Reaction R04739.
8. 3-Oxotetradecanoyl-CoA <=> Lauroyl-CoA + Acetyl-CoA. Lauroyl-CoA + Acetyl-CoA <=> CoA + 3-Oxotetradecanoyl-CoA (R03858, EC 2.3.1.16). Catalysed by acetyl-CoA acyltransferase: CGK93_09235.
9. Lauroyl-CoA => 2-trans-Dodecenoyl-CoA. Lauroyl-CoA + FAD <=> 2-trans-Dodecenoyl-CoA + FADH2 (R03857, EC 1.3.3.6). Catalysed by acyl-CoA oxidase: CGK93_12455.
10. 2-trans-Dodecenoyl-CoA <=> (S)-3-Hydroxydodecanoyl-CoA. (S)-3-Hydroxydodecanoyl-CoA <=> 2-trans-Dodecenoyl-CoA + H2O (R04170, EC 4.2.1.17). Catalysed by enoyl-CoA hydratase: CGK93_02540.
11. (S)-3-Hydroxydodecanoyl-CoA <=> 3-Oxododecanoyl-CoA. Reaction R04741.
12. 3-Oxododecanoyl-CoA <=> Decanoyl-CoA + Acetyl-CoA. Decanoyl-CoA + Acetyl-CoA <=> CoA + 3-Oxododecanoyl-CoA (R04742, EC 2.3.1.16). Catalysed by acetyl-CoA acyltransferase: CGK93_09235.
13. Decanoyl-CoA => trans-Dec-2-enoyl-CoA. Decanoyl-CoA + FAD <=> trans-Dec-2-enoyl-CoA + FADH2 (R04754, EC 1.3.3.6). Catalysed by acyl-CoA oxidase: CGK93_12455.
14. trans-Dec-2-enoyl-CoA <=> (S)-Hydroxydecanoyl-CoA. (S)-Hydroxydecanoyl-CoA <=> trans-Dec-2-enoyl-CoA + H2O (R04744, EC 4.2.1.17). Catalysed by enoyl-CoA hydratase: CGK93_02540.
15. (S)-Hydroxydecanoyl-CoA <=> 3-Oxodecanoyl-CoA. Reaction R04743.
16. 3-Oxodecanoyl-CoA <=> Octanoyl-CoA + Acetyl-CoA. Octanoyl-CoA + Acetyl-CoA <=> CoA + 3-Oxodecanoyl-CoA (R03778, EC 2.3.1.16). Catalysed by acetyl-CoA acyltransferase: CGK93_09235.
17. Octanoyl-CoA => trans-Oct-2-enoyl-CoA. Octanoyl-CoA + FAD <=> trans-Oct-2-enoyl-CoA + FADH2 (R03777, EC 1.3.3.6). Catalysed by acyl-CoA oxidase: CGK93_12455.
18. trans-Oct-2-enoyl-CoA <=> (S)-3-Hydroxyoctanoyl-CoA. (S)-3-Hydroxyoctanoyl-CoA <=> trans-Oct-2-enoyl-CoA + H2O (R04746, EC 4.2.1.17). Catalysed by enoyl-CoA hydratase: CGK93_02540.
19. (S)-3-Hydroxyoctanoyl-CoA <=> 3-Oxooctanoyl-CoA. Reaction R04745.
20. 3-Oxooctanoyl-CoA <=> Hexanoyl-CoA + Acetyl-CoA. Hexanoyl-CoA + Acetyl-CoA <=> CoA + 3-Oxooctanoyl-CoA (R04747, EC 2.3.1.16). Catalysed by acetyl-CoA acyltransferase: CGK93_09235.
21. Hexanoyl-CoA => trans-Hex-2-enoyl-CoA. Hexanoyl-CoA + FAD <=> trans-Hex-2-enoyl-CoA + FADH2 (R04751, EC 1.3.3.6). Catalysed by acyl-CoA oxidase: CGK93_12455.
22. trans-Hex-2-enoyl-CoA <=> (S)-Hydroxyhexanoyl-CoA. (S)-Hydroxyhexanoyl-CoA <=> trans-Hex-2-enoyl-CoA + H2O (R04749, EC 4.2.1.17). Catalysed by enoyl-CoA hydratase: CGK93_02540.
23. (S)-Hydroxyhexanoyl-CoA <=> 3-Oxohexanoyl-CoA. Reaction R04748.
24. 3-Oxohexanoyl-CoA <=> Butanoyl-CoA + Acetyl-CoA. Acetyl-CoA + Butanoyl-CoA <=> CoA + 3-Oxohexanoyl-CoA (R01177, EC 2.3.1.16, 2.3.1.9). Catalysed by acetyl-CoA C-acetyltransferase: CGK93_02385, CGK93_12465, CGK93_16875; acetyl-CoA acyltransferase: CGK93_09235.
25. Butanoyl-CoA <=> Crotonoyl-CoA. Butanoyl-CoA + FAD <=> FADH2 + Crotonoyl-CoA (R01175, EC 1.3.3.6). Catalysed by acyl-CoA oxidase: CGK93_12455.
26. Crotonoyl-CoA <=> (S)-3-Hydroxybutanoyl-CoA. (S)-3-Hydroxybutanoyl-CoA <=> Crotonoyl-CoA + H2O (R03026, EC 4.2.1.17). Catalysed by enoyl-CoA hydratase: CGK93_02540.
27. (S)-3-Hydroxybutanoyl-CoA <=> Acetoacetyl-CoA. Reaction R01975.
28. Acetoacetyl-CoA <=> Acetyl-CoA. 2 Acetyl-CoA <=> CoA + Acetoacetyl-CoA (R00238, EC 2.3.1.16, 2.3.1.9). Catalysed by acetyl-CoA C-acetyltransferase: CGK93_02385, CGK93_12465, CGK93_16875; acetyl-CoA acyltransferase: CGK93_09235.

Reaction sequence 2 (genes listed for only part of it):
1. Acetyl-CoA => Malonyl-CoA. ATP + Acetyl-CoA + HCO3- <=> ADP + Orthophosphate + Malonyl-CoA (R00742, EC 6.4.1.2). Catalysed by acetyl-CoA/propionyl-CoA/long-chain acyl-CoA carboxylase, biotin carboxylase, biotin carboxyl carrier protein: CGK93_00340, CGK93_07320.
2. Malonyl-CoA => Malonyl-[acyl-carrier protein]. Malonyl-CoA + Acyl-carrier protein <=> CoA + Malonyl-[acyl-carrier protein] (R01626, EC 2.3.1.39). Catalysed by [acyl-carrier-protein] S-malonyltransferase: CGK93_14320.
3. From the substrate of step 1: Acetyl-CoA => Acetyl-[acyl-carrier protein]. Reaction R01624.
4. Acetyl-[acyl-carrier protein] + Malonyl-[acyl-carrier protein] => Acetoacetyl-[acp]. Acetyl-[acyl-carrier protein] + Malonyl-[acyl-carrier protein] <=> Acetoacetyl-[acp] + CO2 + Acyl-carrier protein (R04355, EC 2.3.1.179). Catalysed by 3-oxoacyl-[acyl-carrier-protein] synthase II: CGK93_14335.
- Alternative to steps 3-4: Acetyl-CoA + Malonyl-[acyl-carrier protein] => Acetoacetyl-[acp]. Acetyl-CoA + Malonyl-[acyl-carrier protein] <=> Acetoacetyl-[acp] + CoA + CO2 (R10707, EC 2.3.1.180). Catalysed by 3-oxoacyl-[acyl-carrier-protein] synthase III: CGK93_14325.

Further reactions:
- Acetoacetyl-[acp] => (3R)-3-Hydroxybutanoyl-[acyl-carrier protein]. (3R)-3-Hydroxybutanoyl-[acyl-carrier protein] + NADP+ <=> Acetoacetyl-[acp] + NADPH + H+ (R04533, EC 1.1.1.100). Catalysed by 3-oxoacyl-[acyl-carrier protein] reductase: CGK93_00540, CGK93_10710, CGK93_10785, CGK93_12365, CGK93_12470, CGK93_22170.
- Butyryl-[acp] + Malonyl-[acyl-carrier protein] => 3-Oxohexanoyl-[acp]. Butyryl-[acp] + Malonyl-[acyl-carrier protein] <=> 3-Oxohexanoyl-[acp] + CO2 + Acyl-carrier protein (R04952, EC 2.3.1.179). Catalysed by 3-oxoacyl-[acyl-carrier-protein] synthase II: CGK93_14335.
- 3-Oxohexanoyl-[acp] => (3R)-3-Hydroxyhexanoyl-[acyl-carrier protein]. (3R)-3-Hydroxyhexanoyl-[acyl-carrier protein] + NADP+ <=> 3-Oxohexanoyl-[acp] + NADPH + H+ (R04953, EC 1.1.1.100). Catalysed by 3-oxoacyl-[acyl-carrier protein] reductase: CGK93_00540, CGK93_10710, CGK93_10785, CGK93_12365, CGK93_12470, CGK93_22170.
- Hexanoyl-[acp] + Malonyl-[acyl-carrier protein] => 3-Oxooctanoyl-[acp]. Hexanoyl-[acp] + Malonyl-[acyl-carrier protein] <=> 3-Oxooctanoyl-[acp] + CO2 + Acyl-carrier protein (R04957, EC 2.3.1.179). Catalysed by 3-oxoacyl-[acyl-carrier-protein] synthase II: CGK93_14335.
- 3-Oxooctanoyl-[acp] => (3R)-3-Hydroxyoctanoyl-[acyl-carrier protein]. (3R)-3-Hydroxyoctanoyl-[acyl-carrier protein] + NADP+ <=> 3-Oxooctanoyl-[acp] + NADPH + H+ (R04536, EC 1.1.1.100). Catalysed by 3-oxoacyl-[acyl-carrier protein] reductase: CGK93_00540, CGK93_10710, CGK93_10785, CGK93_12365, CGK93_12470, CGK93_22170.
- Octanoyl-[acp] + Malonyl-[acyl-carrier protein] => 3-Oxodecanoyl-[acp]. Octanoyl-[acp] + Malonyl-[acyl-carrier protein] <=> 3-Oxodecanoyl-[acp] + CO2 + Acyl-carrier protein (R04960, EC 2.3.1.179). Catalysed by 3-oxoacyl-[acyl-carrier-protein] synthase II: CGK93_14335.
- 3-Oxodecanoyl-[acp] => (3R)-3-Hydroxydecanoyl-[acyl-carrier protein]. (3R)-3-Hydroxydecanoyl-[acyl-carrier protein] + NADP+ <=> 3-Oxodecanoyl-[acp] + NADPH (R04534, EC 1.1.1.100). Catalysed by 3-oxoacyl-[acyl-carrier protein] reductase: CGK93_00540, CGK93_10710, CGK93_10785, CGK93_12365, CGK93_12470, CGK93_22170.
- Decanoyl-[acp] + Malonyl-[acyl-carrier protein] => 3-Oxododecanoyl-[acp]. Decanoyl-[acp] + Malonyl-[acyl-carrier protein] <=> 3-Oxododecanoyl-[acp] + CO2 + Acyl-carrier protein (R04963, EC 2.3.1.179). Catalysed by 3-oxoacyl-[acyl-carrier-protein] synthase II: CGK93_14335.
- 3-Oxododecanoyl-[acp] => (3R)-3-Hydroxydodecanoyl-[acyl-carrier protein]. (3R)-3-Hydroxydodecanoyl-[acyl-carrier protein] + NADP+ <=> 3-Oxododecanoyl-[acp] + NADPH + H+ (R04964, EC 1.1.1.100). Catalysed by 3-oxoacyl-[acyl-carrier protein] reductase: CGK93_00540, CGK93_10710, CGK93_10785, CGK93_12365, CGK93_12470, CGK93_22170.
- Dodecanoyl-[acyl-carrier protein] + Malonyl-[acyl-carrier protein] => 3-Oxotetradecanoyl-[acp]. Dodecanoyl-[acyl-carrier protein] + Malonyl-[acyl-carrier protein] <=> 3-Oxotetradecanoyl-[acp] + CO2 + Acyl-carrier protein (R04726, EC 2.3.1.179). Catalysed by 3-oxoacyl-[acyl-carrier-protein] synthase II: CGK93_14335.
- 3-Oxotetradecanoyl-[acp] => (3R)-3-Hydroxytetradecanoyl-[acyl-carrier protein]. (3R)-3-Hydroxytetradecanoyl-[acyl-carrier protein] + NADP+ <=> 3-Oxotetradecanoyl-[acp] + NADPH + H+ (R04566, EC 1.1.1.100). Catalysed by 3-oxoacyl-[acyl-carrier protein] reductase: CGK93_00540, CGK93_10710, CGK93_10785, CGK93_12365, CGK93_12470, CGK93_22170.
- Tetradecanoyl-[acp] + Malonyl-[acyl-carrier protein] => 3-Oxohexadecanoyl-[acp]. Tetradecanoyl-[acp] + Malonyl-[acyl-carrier protein] <=> 3-Oxohexadecanoyl-[acp] + CO2 + Acyl-carrier protein (R04968, EC 2.3.1.179). Catalysed by 3-oxoacyl-[acyl-carrier-protein] synthase II: CGK93_14335.
- 3-Oxohexadecanoyl-[acp] => (3R)-3-Hydroxypalmitoyl-[acyl-carrier protein]. (3R)-3-Hydroxypalmitoyl-[acyl-carrier protein] + NADP+ <=> 3-Oxohexadecanoyl-[acp] + NADPH + H+ (R04543, EC 1.1.1.100). Catalysed by 3-oxoacyl-[acyl-carrier protein] reductase: CGK93_00540, CGK93_10710, CGK93_10785, CGK93_12365, CGK93_12470, CGK93_22170.
- (6Z,9Z,12Z,15Z,18Z,21Z)-Tetracosahexaenoyl-CoA => (2E,6Z,9Z,12Z,15Z,18Z,21Z)-Tetracosaheptaenoyl-CoA. (6Z,9Z,12Z,15Z,18Z,21Z)-Tetracosahexaenoyl-CoA + Oxygen <=> (2E,6Z,9Z,12Z,15Z,18Z,21Z)-Tetracosaheptaenoyl-CoA + Hydrogen peroxide (R07934, EC 1.3.3.6). Catalysed by acyl-CoA oxidase: CGK93_12455.
- (6Z,9Z,12Z,15Z,18Z)-Tetracosapentaenoyl-CoA => (2E,6Z,9Z,12Z,15Z,18Z)-Tetracosahexaenoyl-CoA. (6Z,9Z,12Z,15Z,18Z)-Tetracosapentaenoyl-CoA + Oxygen <=> (2E,6Z,9Z,12Z,15Z,18Z)-Tetracosahexaenoyl-CoA + Hydrogen peroxide (R07950, EC 1.3.3.6). Catalysed by acyl-CoA oxidase: CGK93_12455.
- Hexadecanoic acid => Palmitoyl-CoA. ATP + Hexadecanoic acid + CoA <=> AMP + Palmitoyl-CoA + Diphosphate (R01280, EC 6.2.1.3). Catalysed by long-chain-fatty-acid---CoA ligase: CGK93_06970, CGK93_08715, CGK93_18285.
- Hexadecanoyl-[acp] => 3-Oxostearoyl-[acp]. Hexadecanoyl-[acp] + Malonyl-[acyl-carrier protein] <=> 3-Oxostearoyl-[acp] + Acyl-carrier protein + CO2 (R07762, EC 2.3.1.179). Catalysed by 3-oxoacyl-[acyl-carrier-protein] synthase II: CGK93_14335.
- 3-Oxostearoyl-[acp] => (3R)-3-Hydroxyoctadecanoyl-[acyl-carrier protein]. 3-Oxostearoyl-[acp] + NADPH + H+ <=> (3R)-3-Hydroxyoctadecanoyl-[acyl-carrier protein] + NADP+ (R07763, EC 1.1.1.100). Catalysed by 3-oxoacyl-[acyl-carrier protein] reductase: CGK93_00540, CGK93_10710, CGK93_10785, CGK93_12365, CGK93_12470, CGK93_22170.

This pathway is Fatty acid metabolism - Arthrobacter sp. YN.
KEGG pathway arn01212
Class: Pathway map

Modules complete in this genome:
- beta-Oxidation, acyl-CoA synthesis (M00086)
